One subsystem of Eggerthella_lenta_ATCC_25559 (turnbaughlab/2022_Elenta_metabolicReconstructions), a genome-scale metabolic model of Eggerthella lenta: 17 reactions and 46 genes.

reaction | equation | compartment | EC | gene rule | PMID
aldehyde dehydrogenase (aminoacetaldehyde, nad[c]) | Aminoacetaldehyde + Water + Nicotinamide adenine dinucleotide <-> Glycine + 2 proton + Nicotinamide adenine dinucleotide - reduced | cytosol | - | Eggerthella_lenta_ATCC25559.CDS.1935 or Eggerthella_lenta_ATCC25559.CDS.1935_CDS | -
Acetyl-CoA:carbon-dioxide ligase (ADP-forming) | Acetyl-CoA + Carboxybiotin-carboxyl-carrier protein -> Holocarboxylase (biotin covalent bound to Lys residue of apoC) + Malonyl-CoA | cytosol | - | (Eggerthella_lenta_ATCC25559.CDS.1659_CDS or Eggerthella_lenta_ATCC25559.CDS.1659) and unknown gene | -
(R)-Acetoin racemase | (R)-Acetoin <-> (S)-Acetoin | cytosol | - | Eggerthella_lenta_ATCC25559.CDS.387 or Eggerthella_lenta_ATCC25559.CDS.387_CDS | -
alcohol dehydrogenase (glycerol) | D-Glyceraldehyde + proton + Nicotinamide adenine dinucleotide - reduced <-> Glycerol + Nicotinamide adenine dinucleotide | cytosol | 1.1.1.21, 1.1.1.72 | Eggerthella_lenta_ATCC25559.CDS.1934 or Eggerthella_lenta_ATCC25559.CDS.1934_CDS | -
alcohol dehydrogenase (butanol) | butanol + Nicotinamide adenine dinucleotide <-> Butanal + proton + Nicotinamide adenine dinucleotide - reduced | cytosol | 1.1.1, 1.1.1.- | (Eggerthella_lenta_ATCC25559.CDS.3387_CDS or Eggerthella_lenta_ATCC25559.CDS.3387) and unknown gene | -
Lactaldehyde Dehydrogenase | Water + (S)-lactaldehyde + Nicotinamide adenine dinucleotide -> 2 proton + L-lactate + Nicotinamide adenine dinucleotide - reduced | cytosol | 1.2.1.22 | Eggerthella_lenta_ATCC25559.CDS.2450 or Eggerthella_lenta_ATCC25559.CDS.2450_CDS | -
L-Lactate dehydrogenase (ubiquinone) | L-lactate + Ubiquinone-8 -> pyruvate + Ubiquinol-8 | cytosol | 1.1.2.3 | Eggerthella_lenta_ATCC25559.CDS.2968_CDS or Eggerthella_lenta_ATCC25559.CDS.2968 | -
L-Lactate dehydrogenase, reversible | 2 Ferricytochrome c + L-lactate <-> 2 Ferrocytochrome C + 2 proton + pyruvate | cytosol | - | Eggerthella_lenta_ATCC25559.CDS.2968_CDS or Eggerthella_lenta_ATCC25559.CDS.2968 | -
Pyruvate-flavodoxin oxidoreductase (EC 1.2.7.-) | Acetyl-CoA + carbon dioxide + Reduced ferredoxin <-> Coenzyme A + Oxidized ferredoxin + proton + pyruvate | cytosol | - | (Eggerthella_lenta_ATCC25559.CDS.979_CDS or Eggerthella_lenta_ATCC25559.CDS.979) or (Eggerthella_lenta_ATCC25559.CDS.981_CDS or Eggerthella_lenta_ATCC25559.CDS.981) or (Eggerthella_lenta_ATCC25559.CDS.980_CDS or Eggerthella_lenta_ATCC25559.CDS.980) or (Eggerthella_lenta_ATCC25559.CDS.1408_CDS or Eggerthella_lenta_ATCC25559.CDS.1408) | -
L-Lactate dehydrogenase (menaquinone) | L-lactate + Menaquinone 8 -> Menaquinol 8 + pyruvate | cytosol | 1.1.2.3 | Eggerthella_lenta_ATCC25559.CDS.2968 or Eggerthella_lenta_ATCC25559.CDS.2968_CDS | -
phosphoenolpyruvate carboxylase, reversible | proton + Oxaloacetate + hydrogenphosphate <-> carbon dioxide + Water + Phosphoenolpyruvate | cytosol | - | Eggerthella_lenta_ATCC25559.CDS.3291 or Eggerthella_lenta_ATCC25559.CDS.3291_CDS | -
phosphotransacetylase | Acetyl-CoA + hydrogenphosphate <-> Acetyl phosphate + Coenzyme A | cytosol | 2.3.1.8 | Eggerthella_lenta_ATCC25559.CDS.75_CDS or Eggerthella_lenta_ATCC25559.CDS.75 | -
acetate kinase | acetate + ATP <-> Acetyl phosphate + ADP | cytosol | 2.7.2.1, 2.7.2.15 | Eggerthella_lenta_ATCC25559.CDS.74_CDS or Eggerthella_lenta_ATCC25559.CDS.74 | -
acylphosphatase (2) | Acetyl phosphate + Water -> acetate + proton + hydrogenphosphate | cytosol | 3.6.1.7 | Eggerthella_lenta_ATCC25559.CDS.3265_CDS or Eggerthella_lenta_ATCC25559.CDS.3265 | -
Pyrophosphate:acetate phosphotransferase | acetate + Diphosphate -> Acetyl phosphate + hydrogenphosphate | cytosol | - | Eggerthella_lenta_ATCC25559.CDS.3405 or Eggerthella_lenta_ATCC25559.CDS.3405_CDS or Eggerthella_lenta_ATCC25559.CDS.2727_CDS or Eggerthella_lenta_ATCC25559.CDS.3116_CDS or Eggerthella_lenta_ATCC25559.CDS.3385 or Eggerthella_lenta_ATCC25559.CDS.3389_CDS or Eggerthella_lenta_ATCC25559.CDS.3116 or Eggerthella_lenta_ATCC25559.CDS.2727 or Eggerthella_lenta_ATCC25559.CDS.2359_CDS or Eggerthella_lenta_ATCC25559.CDS.3389 or Eggerthella_lenta_ATCC25559.CDS.3385_CDS or Eggerthella_lenta_ATCC25559.CDS.2359 | -
Hydroxyacylglutathione Hydrolase | Water + (R)-S-lactoylglutathionate(1-) -> Reduced glutathione + proton + D-lactate | cytosol | 3.1.2.6 | Eggerthella_lenta_ATCC25559.CDS.1059_CDS or Eggerthella_lenta_ATCC25559.CDS.1059 | -
Lactoylglutathione Lyase | Reduced glutathione + methylglyoxal -> (R)-S-lactoylglutathionate(1-) | cytosol | 4.4.1.5 | Eggerthella_lenta_ATCC25559.CDS.2589_CDS or Eggerthella_lenta_ATCC25559.CDS.2589 | -

Genes: Eggerthella_lenta_ATCC25559.CDS.1935, Eggerthella_lenta_ATCC25559.CDS.1935_CDS, Eggerthella_lenta_ATCC25559.CDS.1659_CDS, Eggerthella_lenta_ATCC25559.CDS.1659, Eggerthella_lenta_ATCC25559.CDS.74_CDS, Eggerthella_lenta_ATCC25559.CDS.74, Eggerthella_lenta_ATCC25559.CDS.387, Eggerthella_lenta_ATCC25559.CDS.387_CDS, Eggerthella_lenta_ATCC25559.CDS.3265_CDS, Eggerthella_lenta_ATCC25559.CDS.3265, Eggerthella_lenta_ATCC25559.CDS.1934, Eggerthella_lenta_ATCC25559.CDS.1934_CDS, Eggerthella_lenta_ATCC25559.CDS.3387_CDS, Eggerthella_lenta_ATCC25559.CDS.3387, Eggerthella_lenta_ATCC25559.CDS.1059_CDS, Eggerthella_lenta_ATCC25559.CDS.1059, Eggerthella_lenta_ATCC25559.CDS.2450, Eggerthella_lenta_ATCC25559.CDS.2450_CDS, Eggerthella_lenta_ATCC25559.CDS.2589_CDS, Eggerthella_lenta_ATCC25559.CDS.2589, Eggerthella_lenta_ATCC25559.CDS.2968_CDS, Eggerthella_lenta_ATCC25559.CDS.2968, Eggerthella_lenta_ATCC25559.CDS.979_CDS, Eggerthella_lenta_ATCC25559.CDS.979, Eggerthella_lenta_ATCC25559.CDS.981_CDS, Eggerthella_lenta_ATCC25559.CDS.981, Eggerthella_lenta_ATCC25559.CDS.980_CDS, Eggerthella_lenta_ATCC25559.CDS.980, Eggerthella_lenta_ATCC25559.CDS.1408_CDS, Eggerthella_lenta_ATCC25559.CDS.1408, Eggerthella_lenta_ATCC25559.CDS.3291, Eggerthella_lenta_ATCC25559.CDS.3291_CDS, Eggerthella_lenta_ATCC25559.CDS.3405, Eggerthella_lenta_ATCC25559.CDS.3405_CDS, Eggerthella_lenta_ATCC25559.CDS.2727_CDS, Eggerthella_lenta_ATCC25559.CDS.3116_CDS, Eggerthella_lenta_ATCC25559.CDS.3385, Eggerthella_lenta_ATCC25559.CDS.3389_CDS, Eggerthella_lenta_ATCC25559.CDS.3116, Eggerthella_lenta_ATCC25559.CDS.2727, Eggerthella_lenta_ATCC25559.CDS.2359_CDS, Eggerthella_lenta_ATCC25559.CDS.3389, Eggerthella_lenta_ATCC25559.CDS.3385_CDS, Eggerthella_lenta_ATCC25559.CDS.2359, Eggerthella_lenta_ATCC25559.CDS.75_CDS, Eggerthella_lenta_ATCC25559.CDS.75

Subsystem: Pyruvate metabolism